Path2Models BMID000000142619: Purine metabolism
Organism: Mycobacterium smegmatis JS623
75 reactions and 67 genes.
The model assigns no subsystems; reactions are grouped by the KEGG pathway of their KEGG reaction, so a group may be only a fragment of its pathway. Arrows are two-way because the pipeline did not curate directions.

1. ATP:pyruvate 2-O-phosphotransferase (MNXR4545_i), EC 2.7.1.40
   pyruvate + ATP <-> H(+) + ADP + phosphoenolpyruvate  (intracellular)
   Genes: Mycsm_01493 or Mycsm_02993 or Mycsm_04209

2. GTP:pyruvate 2-O-phosphotransferase (MNXR59149_i), EC 2.7.1.40
   H(+) + pyruvate + GTP <-> H(+) + GDP(2-) + phosphoenolpyruvate  (intracellular)
   Genes: Mycsm_01493 or Mycsm_02993 or Mycsm_04209

3. 2'-Deoxyguanosine 5'-diphosphate:oxidized-thioredoxin 2'-oxidoreductase (MNXR55888_i), EC 1.17.4.1
   thioredoxin + GDP(2-) <-> thioredoxin disulfide + H2O + dGDP  (intracellular)
   Genes: Mycsm_01620 or Mycsm_02169 or Mycsm_02175

4. ATP:dGMP phosphotransferase (MNXR55214_i), EC 2.7.4.12, 2.7.4.8
   dGDP + ADP <-> ATP + dGMP(2-)  (intracellular)
   Genes: Mycsm_02824

5. 2'-Deoxyguanosine 5'-triphosphate diphosphohydrolase (MNXR3894_i), EC 3.5.4.25, 3.6.1.-, 3.6.1.19, 3.6.1.23, 3.6.1.55, 3.6.1.56
   H2O + dGTP(3-) <-> H(+) + diphosphate(3-) + dGMP(2-)  (intracellular)
   Genes: Mycsm_04612 or Mycsm_05159

6. 5-phosphoribosylamine:diphosphate phospho-alpha-D-ribosyltransferase (glutamate-amidating) (MNXR55597_i), EC 2.4.2.14
   H2O + L-glutamine zwitterion + 5-phosphoribosyl diphosphate <-> diphosphate(3-) + 5-phosphonato-D-ribosylaminium(1-) + L-glutamate  (intracellular)
   Genes: Mycsm_05629

7. Xanthosine-5'-phosphate:L-glutamine amido-ligase (AMP-forming) (MNXR32727_i), EC 6.3.4.1, 6.3.5.2
   H2O + 5'-xanthylate(2-) + ATP + L-glutamine zwitterion <-> 2 H(+) + diphosphate(3-) + GMP(3-) + AMP + L-glutamate  (intracellular)
   Genes: Mycsm_01137 or Mycsm_03477

8. 5'-Phosphoribosylformylglycinamide:L-glutamine amido-ligase (ADP-forming) (MNXR55855_i), EC 6.3.5.3
   H2O + ATP + L-glutamine zwitterion + N(2)-formyl-N(1)-(5-phospho-D-ribosyl)glycinamide(2-) <-> H(+) + 2-(Formamido)-N1-(5-prime-phosphoribosyl)acetamidine + ADP + L-glutamate + phosphate  (intracellular)
   Genes: Mycsm_05636 or Mycsm_05644 or Mycsm_05645

9. 2-(Formamido)-N1-(5-phosphoribosyl)acetamidine cyclo-ligase (ADP-forming) (MNXR55853_i), EC 6.3.3.1
   H(+) + ATP + 2-(Formamido)-N1-(5-prime-phosphoribosyl)acetamidine <-> H(+) + 5-amino-1-(5-phosphonato-D-ribosyl)imidazol-3-ium + ADP + phosphate  (intracellular)
   Genes: Mycsm_05626

10. 5-amino-1-(5-phospho-D-ribosyl)imidazole:carbon-dioxide ligase (ADP-forming) (MNXR590_i), EC 6.3.4.18
   2 H(+) + 5-carboxylatoamino-1-(5-O-phosphonato-D-ribosyl)imidazole(3-) + ADP + phosphate <-> ATP + 5-amino-1-(5-phosphonato-D-ribosyl)imidazol-3-ium + bicarbonate  (intracellular)
   Genes: Mycsm_01346

11. Xanthosine-5'-phosphate:ammonia ligase (AMP-forming) (MNXR2788_i), EC 6.3.4.1, 6.3.5.2
   2 H(+) + diphosphate(3-) + GMP(3-) + AMP <-> NH4(+) + 5'-xanthylate(2-) + ATP  (intracellular)
   Genes: Mycsm_01137 or Mycsm_03477

12. Deoxyadenosine aminohydrolase (MNXR1403_i), EC 3.5.4.17, 3.5.4.4
   H(+) + H2O + 2'-deoxyadenosine <-> NH4(+) + 2'-deoxyinosine  (intracellular)
   Genes: Mycsm_01209

13. Deoxyinosine:orthophosphate ribosyltransferase (MNXR4527_i), EC 2.4.2.1, 2.4.2.4
   hypoxanthine + 2-deoxy-alpha-D-ribose 1-phosphate(2-) <-> phosphate + 2'-deoxyinosine  (intracellular)
   Genes: Mycsm_01282

14. Adenosine aminohydrolase (MNXR466_i), EC 3.5.4.4
   H(+) + H2O + adenosine <-> NH4(+) + inosine  (intracellular)
   Genes: Mycsm_01209

15. inosine:phosphate alpha-D-ribosyltransferase (MNXR4526_i), EC 2.4.2.1, 2.4.2.15, 2.4.2.44
   hypoxanthine + alpha-D-ribose 1-phosphate(2-) <-> inosine + phosphate  (intracellular)
   Genes: Mycsm_01282

16. Urea amidohydrolase (MNXR5297_i), EC 3.5.1.5
   2 H(+) + urea + H2O <-> CO(2) + 2 NH4(+)  (intracellular)
   Genes: Mycsm_03279 or Mycsm_03280 or Mycsm_03281

17. IMP:NAD+ oxidoreductase (MNXR3100_i), EC 1.1.1.205
   H(+) + NADH(2-) + 5'-xanthylate(2-) <-> IMP(2-) + H2O + NAD(+)  (intracellular)
   Genes: Mycsm_01126 or Mycsm_01127 or Mycsm_03272

18. IMP:L-aspartate ligase (GDP-forming) (MNXR54990_i), EC 6.3.4.4
   H(+) + IMP(2-) + L-aspartate(1-) + GTP <-> 2 H(+) + GDP(2-) + N(6)-(1,2-dicarboxylatoethyl)-AMP(4-) + phosphate  (intracellular)
   Genes: Mycsm_00400

19. N6-(1,2-dicarboxyethyl)AMP AMP-lyase (fumarate-forming) (MNXR514_i), EC 4.3.2.2
   AMP + fumarate(2-) <-> N(6)-(1,2-dicarboxylatoethyl)-AMP(4-)  (intracellular)
   Genes: Mycsm_01873 or Mycsm_05660

20. ATP:GMP phosphotransferase (MNXR55568_i), EC 2.7.4.8
   H(+) + GMP(3-) + ATP <-> GDP(2-) + ADP  (intracellular)
   Genes: Mycsm_02824

21. polyribonucleotide:phosphate guanylyltransferase (MNXR59154_i), EC 2.7.7.8
   A 3'-phosphopolynucleotide + phosphate <-> GDP(2-) + A 3'-phosphopolynucleotide  (intracellular)
   Genes: Mycsm_02496

22. polyribonucleotide:phosphate adenylyltransferase (MNXR59152_i), EC 2.7.7.8
   A 3'-phosphopolynucleotide + phosphate <-> A 3'-phosphopolynucleotide + ADP  (intracellular)
   Genes: Mycsm_02496

23. ATP:polynucleotide adenylyltransferase (MNXR59150_i), EC 2.7.7.19, 2.7.7.48, 2.7.7.6
   ATP + A 3'-phosphopolynucleotide <-> diphosphate(3-) + A 3'-phosphopolynucleotide  (intracellular)
   Genes: Mycsm_00960 or Mycsm_00961 or Mycsm_01079 or Mycsm_02825

24. GTP:RNA guanylyltransferase (DNA-directed) (MNXR59156_i), EC 2.7.7.48, 2.7.7.6
   A 3'-phosphopolynucleotide + GTP <-> diphosphate(3-) + A 3'-phosphopolynucleotide  (intracellular)
   Genes: Mycsm_00960 or Mycsm_00961 or Mycsm_01079 or Mycsm_02825

25. Deoxyadenosine 5'-triphosphate:DNA deoxynucleotidyltransferase (DNA-directed) (MNXR14582_i), EC 2.7.7.7
   diphosphate(3-) + DNA <-> dATP + DNA  (intracellular)
   Genes: Mycsm_00002 or Mycsm_02935 or Mycsm_03031 or Mycsm_03893 or Mycsm_04135 or Mycsm_05956 or Mycsm_06055 or Mycsm_06065 or Mycsm_07134

26. ATP:dADP phosphotransferase (MNXR55765_i), EC 2.7.4.6
   ATP + dADP <-> dATP + ADP  (intracellular)
   Genes: Mycsm_04209 or Mycsm_01493 or Mycsm_02993

27. dATP:pyruvate 2-O-phosphotransferase (MNXR59224_i), EC 2.7.1.40
   pyruvate + dATP <-> H(+) + dADP + phosphoenolpyruvate  (intracellular)
   Genes: Mycsm_01493 or Mycsm_02993 or Mycsm_04209

28. 2'-Deoxyadenosine 5'-diphosphate:oxidized-thioredoxin 2'-oxidoreductase (MNXR55886_i), EC 1.17.4.1
   thioredoxin + ADP <-> thioredoxin disulfide + H2O + dADP  (intracellular)
   Genes: Mycsm_01620 or Mycsm_02169 or Mycsm_02175

29. ATP:dAMP phosphotransferase (MNXR55198_i), EC 2.7.4.11, 2.7.4.3
   dADP + ADP <-> ATP + dAMP  (intracellular)
   Genes: Mycsm_01050

30. dGTP:pyruvate 2-O-phosphotransferase (MNXR59293_i), EC 2.7.1.40
   pyruvate + dGTP(3-) <-> H(+) + dGDP + phosphoenolpyruvate  (intracellular)
   Genes: Mycsm_01493 or Mycsm_02993 or Mycsm_04209

31. ATP:dGDP phosphotransferase (MNXR55762_i), EC 2.7.4.6
   H(+) + ATP + dGDP <-> dGTP(3-) + ADP  (intracellular)
   Genes: Mycsm_04209 or Mycsm_01493 or Mycsm_02993

32. Deoxyguanosine 5'-triphosphate:DNA deoxynucleotidyltransferase (DNA-directed) (MNXR14583_i), EC 2.7.7.7
   diphosphate(3-) + DNA <-> dGTP(3-) + DNA  (intracellular)
   Genes: Mycsm_00002 or Mycsm_02935 or Mycsm_03031 or Mycsm_03893 or Mycsm_04135 or Mycsm_05956 or Mycsm_06055 or Mycsm_06065 or Mycsm_07134

33. dGTP triphosphohydrolase (MNXR3905_i), EC 3.1.5.1
   H2O + dGTP(3-) <-> H(+) + triphosphate(4-) + 2'-deoxyguanosine  (intracellular)
   Genes: Mycsm_04075

34. Deoxyguanosine:orthophosphate ribosyltransferase (MNXR4525_i), EC 2.4.2.1, 2.4.2.4
   guanine + 2-deoxy-alpha-D-ribose 1-phosphate(2-) <-> 2'-deoxyguanosine + phosphate  (intracellular)
   Genes: Mycsm_01282

35. AMP:diphosphate phospho-D-ribosyltransferase (MNXR54984_i), EC 2.4.2.7, 2.4.2.8
   adenine + 5-phosphoribosyl diphosphate <-> diphosphate(3-) + AMP  (intracellular)
   Genes: Mycsm_02732

36. IMP:diphosphate phospho-D-ribosyltransferase (MNXR55640_i), EC 2.4.2.8
   hypoxanthine + 5-phosphoribosyl diphosphate <-> diphosphate(3-) + IMP(2-)  (intracellular)
   Genes: Mycsm_05931

37. Inosine 5'-triphosphate pyrophosphohydrolase (MNXR3904_i), EC 3.6.1.-, 3.6.1.19, 3.6.1.8
   H2O + ITP(3-) <-> H(+) + diphosphate(3-) + IMP(2-)  (intracellular)
   Genes: Mycsm_04612 or Mycsm_05159

38. IMP 1,2-hydrolase (decyclizing) (MNXR3099_i), EC 2.1.2.3, 3.5.4.10
   IMP(2-) + H2O <-> 5-formamido-1-(5-phospho-D-ribosyl)imidazole-4-carboxamide(2-)  (intracellular)
   Genes: Mycsm_05278

39. 10-Formyltetrahydrofolate:5'-phosphoribosyl-5-amino-4-imidazolecarboxamide formyltransferase (MNXR588_i), EC 2.1.2.3
   10-formyltetrahydrofolate(2-) + 5-amino-1-(5-phospho-D-ribosyl)imidazole-4-carboxamide(2-) <-> 5-formamido-1-(5-phospho-D-ribosyl)imidazole-4-carboxamide(2-) + (6S)-5,6,7,8-tetrahydrofolate  (intracellular)
   Genes: Mycsm_05278 or Mycsm_00408 or Mycsm_05279

40. 5-formaminoimidazole-4-carboxamide-1-beta-D-ribofuranosyl 5'-monophosphate synthetase (MNXR589_i), EC 6.3.4.-
   ATP + 5-amino-1-(5-phospho-D-ribosyl)imidazole-4-carboxamide(2-) + formate <-> 5-formamido-1-(5-phospho-D-ribosyl)imidazole-4-carboxamide(2-) + ADP + phosphate  (intracellular)
   Genes: Mycsm_05278

41. 10-Formyltetrahydrofolate:5'-phosphoribosylglycinamide formyltransferase (MNXR2551_i), EC 2.1.2.2
   H(+) + N(2)-formyl-N(1)-(5-phospho-D-ribosyl)glycinamide(2-) + (6S)-5,6,7,8-tetrahydrofolate <-> 10-formyltetrahydrofolate(2-) + N(1)-(5-phospho-D-ribosyl)glycinamide(1-)  (intracellular)
   Genes: Mycsm_00408 or Mycsm_05279 or Mycsm_05278

42. 5-Phospho-D-ribosylamine:glycine ligase (ADP-forming) (MNXR4421_i), EC 6.3.4.13
   H(+) + N(1)-(5-phospho-D-ribosyl)glycinamide(1-) + ADP + phosphate <-> glycine + ATP + 5-phosphonato-D-ribosylaminium(1-)  (intracellular)
   Genes: Mycsm_05666

43. 5'-Inosinate phosphoribohydrolase (MNXR56494_i), EC 3.2.2.12
   hypoxanthine + D-ribose 5-phosphate <-> IMP(2-) + H2O  (intracellular)
   Genes: Mycsm_05931

44. XMP:pyrophosphate phosphoribosyltransferase (MNXR56050_i), EC 2.4.2.22, 2.4.2.8
   9H-xanthine + 5-phosphoribosyl diphosphate <-> diphosphate(3-) + 5'-xanthylate(2-)  (intracellular)
   Genes: Mycsm_05931

45. GMP:diphosphate 5-phospho-alpha-D-ribosyltransferase (MNXR55611_i), EC 2.4.2.22, 2.4.2.7, 2.4.2.8
   guanine + 5-phosphoribosyl diphosphate <-> diphosphate(3-) + GMP(3-)  (intracellular)
   Genes: Mycsm_05931 or Mycsm_02732

46. GTP diphosphohydrolase (diphosphate-forming) (MNXR3897_i), EC 3.5.4.25, 3.6.1.19, 3.6.1.55, 3.6.1.8, 3.6.1.9
   H2O + GTP <-> H(+) + diphosphate(3-) + GMP(3-)  (intracellular)
   Genes: Mycsm_04612 or Mycsm_05159

47. ATP:sulfate adenylyltransferase (MNXR4764_i), EC 2.7.7.4
   H(+) + ATP + sulfate <-> diphosphate(3-) + adenosine 5'-phosphosulfate  (intracellular)
   Genes: Mycsm_04761 or Mycsm_04762

48. ATP:adenylylsulfate 3'-phosphotransferase (MNXR513_i), EC 2.7.1.25
   H(+) + 3'-phosphoadenosine-5'-phosphosulfate + ADP <-> adenosine 5'-phosphosulfate + ATP  (intracellular)
   Genes: Mycsm_04761 or Mycsm_03810 or Mycsm_04760

49. XTP pyrophosphohydrolase (MNXR3896_i), EC 3.6.1.-, 3.6.1.19
   H(+) + diphosphate(3-) + 5'-xanthylate(2-) <-> XTP(3-) + H2O  (intracellular)
   Genes: Mycsm_04612 or Mycsm_05159

50. 2'-Deoxyinosine-5'-triphosphate pyrophosphohydrolase (MNXR55792_i), EC 3.6.1.-, 3.6.1.19
   dITP + H2O <-> H(+) + diphosphate(3-) + dIMP  (intracellular)
   Genes: Mycsm_04612 or Mycsm_05159

51. 1-(5'-Phosphoribosyl)-5-amino-4-imidazolecarboxamide:pyrophosphate phosphoribosyltransferase (MNXR54985_i), EC 2.4.2.7
   5-phosphoribosyl diphosphate + 5-amino-4-imidazolecarboxyamide <-> diphosphate(3-) + 5-amino-1-(5-phospho-D-ribosyl)imidazole-4-carboxamide(2-)  (intracellular)
   Genes: Mycsm_02732

52. 1-(5'-Phosphoribosyl)-5-amino-4-(N-succinocarboxamide)-imidazole AMP-lyase (MNXR515_i), EC 4.3.2.2
   (2S)-2-[5-amino-1-(5-O-phosphonato-beta-D-ribosyl)imidazole-4-carboxamido]succinate <-> 5-amino-1-(5-phospho-D-ribosyl)imidazole-4-carboxamide(2-) + fumarate(2-)  (intracellular)
   Genes: Mycsm_01873 or Mycsm_05660

53. ATP:GDP phosphotransferase (MNXR55757_i), EC 2.7.4.6, 2.7.4.8
   H(+) + GTP + ADP <-> ATP + GDP(2-)  (intracellular)
   Genes: Mycsm_04209 or Mycsm_01493 or Mycsm_02993

54. urate,NADH:oxygen oxidoreductase (5-hydroxyisourate forming) (MNXR8992_i), EC 1.14.13.113
   H(+) + NADH(2-) + dioxygen + 7,9-dihydro-1H-purine-2,6,8(3H)-trione <-> 5-hydroxyisouric acid + H2O + NAD(+)  (intracellular)
   Genes: Mycsm_00307 or Mycsm_04326

55. Urate:oxygen oxidoreductase (MNXR7357_i), EC 1.7.3.3
   H2O + dioxygen + 7,9-dihydro-1H-purine-2,6,8(3H)-trione <-> 5-hydroxyisouric acid + hydrogen peroxide  (intracellular)
   Genes: Mycsm_00307 or Mycsm_04326

56. ATP:D-ribose-5-phosphate diphosphotransferase (MNXR55861_i), EC 2.7.6.1
   H(+) + AMP + 5-phosphoribosyl diphosphate <-> ATP + D-ribose 5-phosphate  (intracellular)
   Genes: Mycsm_05164

57. D-Ribose 1,5-phosphomutase (MNXR55844_i), EC 5.4.2.2, 5.4.2.7
   alpha-D-ribose 1-phosphate(2-) <-> D-ribose 5-phosphate  (intracellular)
   Genes: Mycsm_01732

58. ADP-ribose ribophosphohydrolase (MNXR54983_i), EC 3.6.1.-, 3.6.1.13, 3.6.1.21, 3.6.1.53
   H2O + ADP-D-ribose <-> 2 H(+) + AMP + D-ribose 5-phosphate  (intracellular)
   Genes: Mycsm_03116

59. 1-(5-Phosphoribosyl)-5-amino-4-carboxyimidazole:L-aspartate ligase (ADP-forming) (MNXR4425_i), EC 6.3.2.6
   H(+) + (2S)-2-[5-amino-1-(5-O-phosphonato-beta-D-ribosyl)imidazole-4-carboxamido]succinate + ADP + phosphate <-> ATP + L-aspartate(1-) + 5-amino-1-(5-phosphonato-D-ribosyl)imidazole-4-carboxylate  (intracellular)
   Genes: Mycsm_05654

60. 5-carboxyamino-1-(5-phospho-D-ribosyl)imidazole carboxymutase (MNXR591_i), EC 5.4.99.18
   5-amino-1-(5-phosphonato-D-ribosyl)imidazole-4-carboxylate <-> 5-carboxylatoamino-1-(5-O-phosphonato-D-ribosyl)imidazole(3-)  (intracellular)
   Genes: Mycsm_01347

61. ATP:ADP phosphatransferase (MNXR883_i), EC 2.4.2.12, 2.7.4.6, 3.6.4.10
   ATP + ADP <-> ATP + ADP  (intracellular)
   Genes: Mycsm_04209 or Mycsm_01493 or Mycsm_02993

62. ATP:AMP phosphotransferase (MNXR479_i), EC 2.7.4.3
   AMP + ATP <-> 2 ADP  (intracellular)
   Genes: Mycsm_01050

63. ATP:adenosine 5'-phosphotransferase (MNXR486_i), EC 2.7.1.20, 2.7.1.74
   H(+) + AMP + ADP <-> adenosine + ATP  (intracellular)
   Genes: Mycsm_03904

64. Adenosine:phosphate alpha-D-ribosyltransferase (MNXR4522_i), EC 2.4.2.1, 2.4.2.28
   adenosine + phosphate <-> adenine + alpha-D-ribose 1-phosphate(2-)  (intracellular)
   Genes: Mycsm_01282

65. Deoxyadenosine:orthophosphate ribosyltransferase (MNXR4523_i), EC 2.4.2.1, 2.4.2.4
   adenine + 2-deoxy-alpha-D-ribose 1-phosphate(2-) <-> 2'-deoxyadenosine + phosphate  (intracellular)
   Genes: Mycsm_01282

66. Adenosine ribohydrolase (MNXR56080_i), EC 3.2.2.1, 3.2.2.7, 3.2.2.8
   H2O + adenosine <-> adenine + beta-D-ribose  (intracellular)
   Genes: Mycsm_01282

67. Xanthosine:orthophosphate ribosyltransferase (MNXR4528_i), EC 2.4.2.-, 2.4.2.1
   9H-xanthine + alpha-D-ribose 1-phosphate(2-) <-> xanthosine + phosphate  (intracellular)
   Genes: Mycsm_01282

68. guanosine:phosphate alpha-D-ribosyltransferase (MNXR4524_i), EC 2.4.2.1, 2.4.2.15
   guanine + alpha-D-ribose 1-phosphate(2-) <-> guanosine + phosphate  (intracellular)
   Genes: Mycsm_01282

69. Adenosine 5'-monophosphate phosphohydrolase (MNXR3880_i), EC 3.1.3.1, 3.1.3.2, 3.1.3.31, 3.1.3.5, 3.1.3.6, 3.6.1.11, 3.6.1.5, 3.6.1.9
   adenosine + phosphate <-> AMP + H2O  (intracellular)
   Genes: Mycsm_03904

70. ATP:IDP phosphotransferase (MNXR55766_i), EC 2.7.4.6
   H(+) + ATP + IDP <-> ITP(3-) + ADP  (intracellular)
   Genes: Mycsm_04209

71. Allantoin amidohydrolase (MNXR55024_i), EC 3.5.2.5
   H2O + Allantoin <-> H(+) + allantoate  (intracellular)
   Genes: Mycsm_03210

72. Allantoate amidinohydrolase (MNXR665_i), EC 3.5.3.4
   H2O + allantoate <-> urea + (-)-ureidoglycolate  (intracellular)
   Genes: Mycsm_03212

73. guanosine 3'-diphosphate 5'-triphosphate 5'-phosphohydrolase (MNXR55609_i), EC 3.6.1.11, 3.6.1.40
   2 H(+) + guanosine 3',5'-bis(diphosphate) + phosphate <-> H(+) + guanosine 3'-diphosphate 5'-triphosphate + H2O  (intracellular)
   Genes: Mycsm_00551 or Mycsm_05151

74. ATP:GTP 3'-diphosphotransferase (MNXR55610_i), EC 2.7.6.5
   H(+) + AMP + guanosine 3'-diphosphate 5'-triphosphate <-> ATP + GTP  (intracellular)
   Genes: Mycsm_02733

75. ATP:dIDP phosphotransferase (MNXR55758_i), EC 2.7.4.6
   dIDP + ATP <-> dITP + ADP  (intracellular)
   Genes: Mycsm_04209

Genes: Mycsm_01493, Mycsm_02993, Mycsm_04209, Mycsm_05164, Mycsm_01732, Mycsm_01620, Mycsm_02169, Mycsm_02175, Mycsm_05629, Mycsm_05666, Mycsm_00408, Mycsm_05279, Mycsm_05278, Mycsm_05626, Mycsm_01873, Mycsm_05660, Mycsm_05654, Mycsm_02496, Mycsm_00960, Mycsm_00961, Mycsm_01079, Mycsm_02825, Mycsm_00002, Mycsm_02935, Mycsm_03031, Mycsm_03893, Mycsm_04135, Mycsm_05956, Mycsm_06055, Mycsm_06065, Mycsm_07134, Mycsm_01050, Mycsm_00400, Mycsm_03904, Mycsm_02732, Mycsm_01209, Mycsm_01282, Mycsm_01126, Mycsm_01127, Mycsm_03272, Mycsm_01137, Mycsm_03477, Mycsm_05931, Mycsm_02824, Mycsm_03212, Mycsm_03210, Mycsm_03279, Mycsm_03280, Mycsm_03281, Mycsm_00551, Mycsm_05151, Mycsm_02733, Mycsm_04761, Mycsm_04762, Mycsm_03810, Mycsm_04760, Mycsm_05636, Mycsm_05644, Mycsm_05645, Mycsm_04612, Mycsm_05159, Mycsm_04075, Mycsm_03116, Mycsm_01346, Mycsm_01347, Mycsm_00307, Mycsm_04326